2026092.4 (emmamglass/bacterialvaginosis_interactions): Starch and sucrose metabolism
Organism: Bifidobacteriaceae bacterium GH005
10 reactions and 15 genes.
The model file names no subsystems; reactions are grouped by the subsystem or pathway that their identifiers have in BiGG, VMH, KEGG or MetaCyc, so a group may be only a fragment of its pathway.
The model names genes by KEGG entries, such as now:GBF35_11770. These are probably homologs, not this organism's own genes.

reaction | equation | compartment | EC | gene rule | PMID
D-Glucoside glucohydrolase | D-Glucoside + H2O <-> D-Glucose + ROH | cytosol | 3.2.1.21 | now:GBF35_11770 or noa:BKM31_32915 | -
Maltodextrin glucosidase (maltotriose) | H2O + Amylotriose <-> D-Glucose + Maltose | cytosol | 2.4.1.8, 3.2.1.20 | - | -
maltose glucohydrolase | Maltose + H2O <-> 2 ALPHA-D-GLUCOSE | cytosol | 3.2.1.20 | gwc:GWCH70_0704 | -
R06088 | H2O + Sucrose <-> FRUCTOSE + ALPHA-D-GLUCOSE | cytosol | 3.2.1.20, 3.2.1.26, 3.2.1.48 | gwc:GWCH70_0704 | -
Isomaltose 6-alpha-D-glucanohydrolase | Brachiose + H2O <-> beta-D-Glucose + ALPHA-D-GLUCOSE | cytosol | 3.2.1.10 | gva:HMPREF0424_1332 | -
Cellobiose Glucohydrolase | CELB + H2O <-> 2 beta-D-Glucose | cytosol | 3.2.1.21 | now:GBF35_11770 or noa:BKM31_32915 | -
Hexokinase | ATP + FRUCTOSE <-> ADP + H+ + 6-O-phosphonato-beta-D-fructofuranose | cytosol | 2.7.1.1, 2.7.1.4 | gva:HMPREF0424_0462 | -
Maltose alpha-D-glucosylmutase | Maltose <-> TRHL | cytosol | 5.4.99.16 | gva:HMPREF0424_1294 | -
1,4-alpha-D-Glucan:orthophosphate alpha-D-glucosyltransferase | Glucose-1-phosphate + Amylose <-> Starch + Phosphate | cytosol | 2.4.1.1 | gva:HMPREF0424_0023 or gvh:HMPREF9231_0306 or gva:HMPREF0424_0610 or gva:HMPREF0424_0251 or gvg:HMPREF0421_21227 or gva:HMPREF0424_1298 or gva:HMPREF0424_1299 | -
beta-D-Glucose 1-phosphate 1,6-phosphomutase | beta-D-Glucose 1-phosphate <-> beta-D-Glucose 6-phosphate | cytosol | 5.4.2.6 | falb:HYN59_11795 or ten:LPB136_00685 | -